Miscellaneous in Homo sapiens
Subsystem of Recon1 (opencobra/cobratoolbox), a genome-scale metabolic model of Homo sapiens. It holds 13 reactions and 27 genes.

reaction | equation | compartment | EC | gene rule | PMID
ALCD1: Alcohol dehydrogenase (methanol) | Nicotinamide adenine dinucleotide + methanol ⇌ proton + formaldehyde + Nicotinamide adenine dinucleotide - reduced | cytosol | 1.1.1.244 | (ADH7) or (ADH6) or (ADH1C and ADH1A) or (ADH5) or (ADH1B) or (ADHFE1) or (ADH1B and ADH1A) or (PTGR3) or (ADH1A) or (ADH1B and ADH1C) or (PTGR3) or (ADH4) or (ADH1C) | -
H2CO3D: Carboxylic acid dissociation | water + carbon dioxide ⇌ carbonic acid | cytosol | - | (CA3) or (CA12) or (CA13) or (CA4) or (CA7) or (CA14) or (CA7) or (CA12) or (CA1) or (CA9) or (CA2) | -
H2CO3D2: Carboxylic acid dissociation | proton + hydrogencarbonate ⇌ carbonic acid | cytosol | - | - | -
H2CO3Dm: Carboxylic acid dissociation | water + carbon dioxide ⇌ carbonic acid | mitochondrion | - | (CA5A) or (CA5B) | -
H2CO3D2m: Carboxylic acid dissociation, mitochondrial | proton + hydrogencarbonate ⇌ carbonic acid | mitochondrion | - | - | -
CATp: Catalase A  peroxisomal | 2 hydrogen peroxide → dioxygen + 2 water | peroxisome | 1.11.1.21, 1.11.1.6 | CAT | -
PRDX: Peroxidase (multiple substrates) | hydrogen peroxide + methanol → 2 water + formaldehyde | cytosol | 1.11.1.21, 1.11.1.6, 1.11.1.7 | EPX | -
PPAer: Inorganic diphosphatase, endoplasmic reticulum | water + diphosphate(3-) → proton + 2 hydrogenphosphate | endoplasmic reticulum | 3.6.1.1 | (G6PC1) or (G6PC3) or (G6PC2) | -
PRDXl: Peroxidase (multiple substrates) | hydrogen peroxide + methanol → 2 water + formaldehyde | lysosome | 1.11.1.21, 1.11.1.6, 1.11.1.7 | MPO | -
TRDR3: Thioredoxin (ubiquinone 10) reductase (NADH) | proton + Nicotinamide adenine dinucleotide - reduced + ubiquinone-10 → Nicotinamide adenine dinucleotide + Ubiquinol-10 | cytosol | - | (TXNRD1) or (TXNRD1) or (TXNRD1) or (TXNRD1) | -
TRDR2: Thioredoxin (ubiquinone 10) reductase (NADPH) | proton + Nicotinamide adenine dinucleotide phosphate - reduced + ubiquinone-10 → Nicotinamide adenine dinucleotide phosphate + Ubiquinol-10 | cytosol | - | (TXNRD1) or (TXNRD1) or (TXNRD1) or (TXNRD1) | -
DPPS: Decaprenyl synthase | 7 Isopentenyl diphosphate + Farnesyl diphosphate → 7 diphosphate(3-) + all trans Decaprenyl diphosphate | cytosol | 2.5.1.91 | - | -
PPAn: Inorganic diphosphatase, nuclear | water + diphosphate(3-) → proton + 2 hydrogenphosphate | nucleus | 3.6.1.1 | - | -